One subsystem of blankName (QuantitativeBiology/ai-hackathon-humangem), a genome-scale metabolic model of Homo sapiens: 93 reactions and 129 genes.

- NADP+ + retinol → H+ + NADPH + retinal in the endoplasmic reticulum. retinol: NADP+ oxidoreductase (EC 1.1.1.300), encoded by RDH11 or DHRS9 or RDH8 or RDH10 or RDH12 or DHRS3.
- H2O + NAD+ + retinal → 2 H+ + NADH + retinoate in the endoplasmic reticulum. retinal:NAD+ oxidoreductase (EC 1.2.1.36), encoded by ALDH1A2 or ALDH1A1.
- H+ + NADPH + O2 + retinoate → 18-hydroxy-all-trans-retinoate + H2O + NADP+ in the endoplasmic reticulum. MAR06658 (EC 1.14.14.1), encoded by CYP3A43 or CYP2D6 or CYP3A5 or CYP2C18 or CYP2E1 or CYP2J2 or CYP19A1 or CYP1B1 or CYP2C9 or CYP2C8 or CYP1A1 or CYP1A2 or CYP4B1 or CYP2U1 or CYP3A4 or CYP3A7 or CYP2C19 or CYP2S1 or CYP4F11 or CYP4Z1 or CYP4F12 or CYP4X1 or CYP4F8 or CYP2B6 or CYP2F1 or CYP2A13 or CYP2A7 or CYP2A6. PMID 12091498, 10823918.
- 9-cis-retinoate ⇌ retinoate in the endoplasmic reticulum. MAR06660, no gene assigned. PMID 9647871.
- 13-cis-retinoate ⇌ retinoate in the endoplasmic reticulum. MAR06662, no gene assigned. PMID 9647871.
- 13-cis-retinal + H2O + NAD+ ⇌ 2 H+ + NADH + retinoate in the endoplasmic reticulum. MAR06674 (EC 1.2.1.36), encoded by ALDH1A2 or ALDH1A1. PMID 10559215.
- H+ + NADPH + O2 + retinoate → 4-hydroxy-all-trans-retinoate + H2O + NADP+ in the endoplasmic reticulum. MAR06701 (EC 1.14.-.-), encoded by CYP26A1.
- 4-hydroxy-all-trans-retinoate + H+ + NADPH + O2 → 4-oxo-all-trans-retinoate + 2 H2O + NADP+ in the endoplasmic reticulum. MAR06703 (EC 1.14.-.-), encoded by CYP26B1.
- 4-hydroxy-all-trans-retinoate + UDP-glucuronate → H+ + rac-4-hydroxy-4-O-(beta-D-glucuronide)-all-trans-retinoate + UDP in the endoplasmic reticulum. MAR06705 (EC 2.4.1.17), encoded by UGT2B10 or UGT2A3 or UGT2B28 or UGT3A1 or UGT2B4 or UGT1A6 or UGT3A2 or UGT2B7 or UGT2A1 or UGT2B15 or UGT2B17 or UGT2B11 or UGT1A5 or UGT1A9 or UGT1A1 or UGT1A8 or UGT1A10 or UGT1A3 or UGT1A7 or UGT1A4.
- retinoate + UDP-glucuronate → retinoyl-glucuronide + UDP in the endoplasmic reticulum. MAR08713 (EC 2.4.1.17), encoded by UGT1A1 or UGT1A8 or UGT1A10.
- H+ + NADPH + O2 + retinal → 4-OH-retinal + H2O + NADP+ in the endoplasmic reticulum. MAR06649 (EC 1.14.14.1), encoded by CYP1A2. PMID 9647871.
- retinal → 9-cis-retinal in the endoplasmic reticulum. MAR06650, encoded by RBP2 or RBP1. PMID 9647871.
- 9-cis-retinal + H2O + NAD+ ⇌ 9-cis-retinoate + 2 H+ + NADH in the endoplasmic reticulum. MAR06652 (EC 1.2.1.36), encoded by ALDH1A2 or ALDH1A1. PMID 11007799, 11279029, 10559215.
- 9-cis-retinoate + NADPH + O2 → 4-oxo-9-cis-retinoate + H+ + H2O + NADP+ in the endoplasmic reticulum. MAR06665 (EC 1.14.-.-), encoded by CYP26B1. PMID 12091498, 10823918.
- 4-oxo-9-cis-retinoate + UDP-glucuronate → 4-oxo-9-cis-retinoyl-beta-glucuronide + UDP in the endoplasmic reticulum. MAR06669 (EC 2.4.1.17), encoded by UGT2B10 or UGT2A3 or UGT2B28 or UGT3A1 or UGT2B4 or UGT1A6 or UGT3A2 or UGT2B7 or UGT2A1 or UGT2B15 or UGT2B17 or UGT2B11 or UGT1A5 or UGT1A9 or UGT1A1 or UGT1A8 or UGT1A10 or UGT1A3 or UGT1A7 or UGT1A4. PMID 8295481.
- 9-cis-retinoate + UDP-glucuronate → 9-cis-retinoyl-beta-D-glucuronide + UDP in the endoplasmic reticulum. MAR06667 (EC 2.4.1.17), encoded by UGT2B10 or UGT2A3 or UGT2B28 or UGT3A1 or UGT2B4 or UGT1A6 or UGT3A2 or UGT2B7 or UGT2A1 or UGT2B15 or UGT2B17 or UGT2B11 or UGT1A5 or UGT1A9 or UGT1A1 or UGT1A8 or UGT1A10 or UGT1A3 or UGT1A7 or UGT1A4. PMID 8295481.
- 9-cis-retinal + H+ + NADPH + O2 → 4-OH-9-cis-retinal + H2O + NADP+ in the endoplasmic reticulum. MAR06654 (EC 1.14.14.1), encoded by CYP1A2. PMID 9647871.
- 4-OH-9-cis-retinal + H+ + NADPH + O2 → 4-oxo-9-cis-retinal + 2 H2O + NADP+ in the endoplasmic reticulum. MAR06656 (EC 1.14.14.1), encoded by CYP1A2.
- 13-cis-retinal ⇌ retinal in the endoplasmic reticulum. MAR06673, no gene assigned. PMID 9647871.
- NAD+ + retinol → H+ + NADH + retinal in the endoplasmic reticulum. retinol:NAD+ oxidoreductase (EC 1.1.1.1, 1.1.1.105), encoded by HSD17B6 or RDH5 or ADHFE1 or SDR16C5 or ADH6 or ADH1A or ADH7 or ADH1B or ADH5 or ADH4 or ADH1C.
- H+ + NADPH + O2 + retinol → 4-hydroxyvitamin A1 + H2O + NADP+ in the endoplasmic reticulum. MAR06642 (EC 1.14.-.-), encoded by CYP26B1. PMID 9581846.
- 9-cis-retinal + H+ + NADH ⇌ 9-cis-retinol + NAD+ in the cytosol. 9-cis-retinol:NAD+ oxidoreductase (EC 1.1.1.105), encoded by HSD17B6 or RDH5 or RDH16 or RLBP1 or DHRS4 or SDR16C5 or DHRS4L2 or ADH4 or RBP3.
- 9-cis-retinal + H+ + NADPH + O2 → 4-OH-9-cis-retinal + H2O + NADP+ in the cytosol. MAR06653 (EC 1.14.14.1), encoded by CYP1A2. PMID 9647871.
- 4-OH-9-cis-retinal + H+ + NADPH + O2 → 4-oxo-9-cis-retinal + 2 H2O + NADP+ in the cytosol. MAR06655 (EC 1.14.14.1), encoded by CYP1A2.
- 9,13-cis-retinoate ⇌ 9-cis-retinoate in the cytosol. MAR06663 (EC 5.-.-.-), no gene assigned. PMID 9380738.
- 9-cis-retinoate ⇌ retinoate in the cytosol. MAR06659, no gene assigned. PMID 9647871.
- H+ + NADPH + O2 + retinoate → 18-hydroxy-all-trans-retinoate + H2O + NADP+ in the cytosol. MAR06657 (EC 1.14.14.1), encoded by CYP3A43 or CYP2D6 or CYP3A5 or CYP2C18 or CYP2E1 or CYP2J2 or CYP19A1 or CYP1B1 or CYP2C9 or CYP2C8 or CYP1A1 or CYP1A2 or CYP4B1 or CYP2U1 or CYP3A4 or CYP3A7 or CYP2C19 or CYP2S1 or CYP4F11 or CYP4Z1 or CYP4F12 or CYP4X1 or CYP4F8 or CYP2B6 or CYP2F1 or CYP2A13 or CYP2A7 or CYP2A6. PMID 12091498, 10823918.
- 13-cis-retinoate ⇌ retinoate in the cytosol. MAR06661, encoded by GSTM1. PMID 9647871.
- H+ + NADPH + O2 + retinoate → 4-hydroxy-all-trans-retinoate + H2O + NADP+ in the cytosol. MAR06700 (EC 1.14.-.-), encoded by CYP26A1.
- 4-hydroxy-all-trans-retinoate + H+ + NADPH + O2 → 4-oxo-all-trans-retinoate + 2 H2O + NADP+ in the cytosol. MAR06702 (EC 1.14.-.-), encoded by CYP26B1.
- 4-hydroxy-all-trans-retinoate + UDP-glucuronate → H+ + rac-4-hydroxy-4-O-(beta-D-glucuronide)-all-trans-retinoate + UDP in the cytosol. MAR06704 (EC 2.4.1.17), encoded by UGT2B10 or UGT2A3 or UGT2B28 or UGT3A1 or UGT2B4 or UGT1A6 or UGT3A2 or UGT2B7 or UGT2A1 or UGT2B15 or UGT2B17 or UGT2B11 or UGT1A5 or UGT1A9 or UGT1A1 or UGT1A8 or UGT1A10 or UGT1A3 or UGT1A7 or UGT1A4.
- 2 H+ + NADPH + retinoate ⇌ H2O + NADP+ + retinal in the cytosol. MAR08698, no gene assigned.
- H2O + NAD+ + retinal → 2 H+ + NADH + retinoate in the cytosol. retinal:NAD+ oxidoreductase (EC 1.2.1.36), encoded by ALDH1A2 or ALDH1A1 or ALDH1A3.
- H+ + NADPH + O2 + retinoate → 4-hydroxyretinoic acid + H2O + NADP+ in the cytosol. MAR08700, encoded by CYP2J2 or CYP2C9 or CYP2C8.
- O2 + 2 retinoate → 2 4-oxo-13-cis-retinoate in the cytosol. MAR08703, no gene assigned.
- 13-cis-oxo-retinoate ⇌ 4-oxo-13-cis-retinoate in the cytosol. MAR08704, no gene assigned.
- ATP + CoA + retinoate → AMP + PPi + retinoyl-CoA in the cytosol. MAR08712, no gene assigned.
- H+ + NADPH + O2 + retinal → 4-OH-retinal + H2O + NADP+ in the cytosol. MAR06648 (EC 1.14.14.1), encoded by CYP1A2. PMID 9647871.
- retinal → 11-cis-retinal in the cytosol. all-trans-Retinal 11-cis-trans-isomerase, encoded by RBP2 or RBP1.
- 11-cis-retinal + H+ + NADH ⇌ 11-cis-retinol + NAD+ in the cytosol. 11-cis-retinol:NAD+ oxidoreductase (EC 1.1.1.105), encoded by HSD17B6 or RDH5 or RDH16 or RLBP1 or DHRS4 or SDR16C5 or DHRS4L2 or RBP3.
- 11-cis-retinol + PC-LD pool → 1-lysolecithin pool + retinyl-ester in the cytosol. phosphatidylcholine:retinol O-acyltransferase (EC 2.3.1.135, 2.3.1.75), encoded by DGAT2 or RBP2 or RBP1 or LRAT or AWAT2 or DGAT1 or AWAT1.
- H2O + retinyl-ester → H+ + retinol + fatty acid pool in the cytosol. MAR06636 (EC 3.1.1.1, 3.1.1.3), encoded by PNPLA4 or LIPE or PNPLA3 or LIPG or AADAC or DAGLA or RBP4 or CES5A or DAGLB or LIPC or CEL or CES3 or CES2 or PNLIP or PNPLA2 or LIPF or PNLIPRP1 or CES1 or PNLIPRP3 or PNLIPRP2.
- NADP+ + retinol → H+ + NADPH + retinal in the cytosol. retinol: NADP+ oxidoreductase (EC 1.1.1.300), encoded by RDH11 or DHRS9 or RDH8 or RDH10 or RDH12 or DHRS3.
- 13-cis-retinal ⇌ retinal in the cytosol. MAR06672, no gene assigned. PMID 9647871.
- APE + H+ + H2O ⇌ PE-LD pool + retinal in the cytosol. MAR06690, no gene assigned.
- A2PE-H2 + H2O ⇌ APE + H+ + retinal in the cytosol. MAR06691, no gene assigned.
- 9-cis-retinal ⇌ retinal in the cytosol. MAR08702, no gene assigned.
- NAD+ + retinol → H+ + NADH + retinal in the cytosol. retinol:NAD+ oxidoreductase (EC 1.1.1.1, 1.1.1.105), encoded by HSD17B6 or RDH5 or ADHFE1 or SDR16C5 or ADH6 or ADH1A or ADH7 or ADH1B or ADH5 or ADH4 or ADH1C.
- NADPH + O2 + retinol → 4-oxoretinol + H+ + H2O + NADP+ in the cytosol. MAR06634 (EC 1.14.-.-), encoded by CYP26A1.
- PC-LD pool + retinol → 1-lysolecithin pool + retinyl-ester in the cytosol. phosphatidylcholine:retinol O-acyltransferase (EC 2.3.1.135, 2.3.1.75), encoded by DGAT2 or RBP2 or RBP1 or LRAT or AWAT2 or DGAT1 or AWAT1.
- H2O + retinyl-ester → 11-cis-retinol + H+ + fatty acid pool in the cytosol. all-trans-retinyl ester acylhydrolase, 11-cis-retinol forming (EC 3.1.1.64), encoded by RPE65.
- 11-cis-retinol + palmitoyl-CoA ⇌ 11-cis-retinyl-palmitate + CoA in the cytosol. Palmitoyl-CoA:retinol O-acyltransferase (EC 2.3.1.75, 2.3.1.76, 2.3.1.135), encoded by DGAT2 or LRAT or AWAT2 or DGAT1 or AWAT1.
- 11-cis-retinal + H+ + NADPH ⇌ 11-cis-retinol + NADP+ in the cytosol. 11-cis-retinol: NADP+ oxidoreductase (EC 1.1.1.105), encoded by HSD17B6 or RDH5 or RDH16 or RLBP1 or DHRS4 or SDR16C5 or DHRS4L2 or RBP3.
- 11-cis-retinol ⇌ retinol in the cytosol. all-trans-Retinol 11-cis-trans-isomerase, no gene assigned.
- retinol → anhydroretinol + H2O in the cytosol. MAR06640 (EC 4.2.1.-), encoded by RPP14 or SCARF2. PMID 9581846.
- H+ + NADPH + O2 + retinol → 4-hydroxyvitamin A1 + H2O + NADP+ in the cytosol. MAR06641 (EC 1.14.-.-), encoded by CYP26B1. PMID 9581846.
- retinol → 9-cis-retinol in the cytosol. MAR06643, encoded by RBP2 or RBP1.
- retinol → 13-cis-retinol in the cytosol. MAR06645, encoded by RBP2 or RBP1.
- 13-cis-retinal + H+ + NADH ⇌ 13-cis-retinol + NAD+ in the cytosol. MAR08710 (EC 1.1.1.315), encoded by RDH5.
- 9-cis-retinoate + NADPH + O2 → 4-oxo-9-cis-retinoate + H+ + H2O + NADP+ in the cytosol. MAR06664 (EC 1.14.-.-), encoded by CYP26B1. PMID 12091498, 10823918.
- 4-oxo-9-cis-retinoate + UDP-glucuronate ⇌ 4-oxo-9-cis-retinoyl-beta-glucuronide + UDP in the cytosol. MAR06668 (EC 2.4.1.17), encoded by UGT2B10 or UGT2A3 or UGT2B28 or UGT3A1 or UGT2B4 or UGT1A6 or UGT3A2 or UGT2B7 or UGT2A1 or UGT2B15 or UGT2B17 or UGT2B11 or UGT1A5 or UGT1A9 or UGT1A1 or UGT1A8 or UGT1A10 or UGT1A3 or UGT1A7 or UGT1A4. PMID 8295481.
- 4-oxo-9-cis-retinoate + H+ + NADPH ⇌ 9-cis-4-oxo-13,14-dihydro-retinoate + NADP+ in the cytosol. MAR06670 (EC 1.1.1.-), encoded by HSD17B14 or HSD3B7 or DHRS2 or HTATIP2 or RDH10 or MDH1B or RDH12 or CBR4 or CTBP1 or RDH13 or BDH2 or HSD11B1L or SDR9C7 or SDR16C5 or HSD11B2 or SDR42E2 or SDR42E1 or WWOX or AKR1C1 or ADH5 or AKR1B10 or HSD17B11 or AKR1C4 or HSD17B8 or AKR1B15 or RDH14. PMID 12117568.
- 9-cis-retinoate + UDP-glucuronate → 9-cis-retinoyl-beta-D-glucuronide + UDP in the cytosol. MAR06666 (EC 2.4.1.17), encoded by UGT2B10 or UGT2A3 or UGT2B28 or UGT3A1 or UGT2B4 or UGT1A6 or UGT3A2 or UGT2B7 or UGT2A1 or UGT2B15 or UGT2B17 or UGT2B11 or UGT1A5 or UGT1A9 or UGT1A1 or UGT1A8 or UGT1A10 or UGT1A3 or UGT1A7 or UGT1A4. PMID 8295481.
- 13-cis-retinal + H2O + NAD+ ⇌ 13-cis-retinoate + 2 H+ + NADH in the cytosol. MAR06675 (EC 1.2.1.36), encoded by ALDH1A2 or ALDH1A1. PMID 10559215, 11007799.
- 13-cis-retinoate + UDP-glucuronate → 13-cis-retinoyl-glucuronide + UDP in the cytosol. MAR06679 (EC 2.4.1.17), encoded by UGT2B10 or UGT2A3 or UGT2B28 or UGT3A1 or UGT2B4 or UGT1A6 or UGT3A2 or UGT2B7 or UGT2A1 or UGT2B15 or UGT2B17 or UGT2B11 or UGT1A5 or UGT1A9 or UGT1A1 or UGT1A8 or UGT1A10 or UGT1A3 or UGT1A7 or UGT1A4. PMID 10702251.
- 13-cis-retinoate + H+ + NADPH + O2 → 4-oxo-13-cis-retinoate + H2O + NADP+ in the cytosol. MAR06681 (EC 1.14.-.-), encoded by CYP26B1. PMID 12091498, 10823918.
- 13-cis-retinoate + H+ + NADPH + O2 → 5,6-epoxy-13-cis-retinoate + H2O + NADP+ in the cytosol. MAR06683 (EC 1.14.-.-), encoded by CYP26B1. PMID 11221542.
- 5,6-epoxy-13-cis-retinoate + UDP-glucuronate → rac-5,6-epoxy-retinoyl-beta-D-glucuronide + UDP in the cytosol. MAR06685 (EC 2.4.1.17), encoded by UGT2B10 or UGT2A3 or UGT2B28 or UGT3A1 or UGT2B4 or UGT1A6 or UGT3A2 or UGT2B7 or UGT2A1 or UGT2B15 or UGT2B17 or UGT2B11 or UGT1A5 or UGT1A9 or UGT1A1 or UGT1A8 or UGT1A10 or UGT1A3 or UGT1A7 or UGT1A4. PMID 10702251.
- 13-cis-retinoate + H+ + NADPH + O2 → 5,8-epoxy-13-cis-retinoate + H2O + NADP+ in the cytosol. MAR06687 (EC 1.14.-.-), encoded by CYP26B1. PMID 11221542.
- 13-cis-retinal + H2O + NADP+ ⇌ 13-cis-retinoate + 2 H+ + NADPH in the cytosol. MAR08699, no gene assigned.
- 2 13-cis-retinoate + O2 → 2 13-cis-oxo-retinoate in the cytosol. MAR08706, no gene assigned.
- 13-cis-retinal + H2O + NAD+ ⇌ 13-cis-retinoate + 2 H+ + NADH in the endoplasmic reticulum. MAR06676 (EC 1.2.1.36), encoded by ALDH1A2 or ALDH1A1. PMID 10559215, 11007799.
- 13-cis-retinoate + UDP-glucuronate → 13-cis-retinoyl-beta-D-glucuronide + UDP in the endoplasmic reticulum. MAR06680 (EC 2.4.1.17), encoded by UGT2B10 or UGT2A3 or UGT2B28 or UGT3A1 or UGT2B4 or UGT1A6 or UGT3A2 or UGT2B7 or UGT2A1 or UGT2B15 or UGT2B17 or UGT2B11 or UGT1A5 or UGT1A9 or UGT1A1 or UGT1A8 or UGT1A10 or UGT1A3 or UGT1A7 or UGT1A4. PMID 10702251.
- 13-cis-retinoate + H+ + NADPH + O2 → 4-oxo-13-cis-retinoate + H2O + NADP+ in the endoplasmic reticulum. MAR06682 (EC 1.14.-.-), encoded by CYP26B1. PMID 12091498, 10823918.
- 13-cis-retinoate + H+ + NADPH + O2 → 5,6-epoxy-13-cis-retinoate + H2O + NADP+ in the endoplasmic reticulum. MAR06684 (EC 1.14.-.-), encoded by CYP26B1. PMID 11221542.
- 5,6-epoxy-13-cis-retinoate + UDP-glucuronate → rac-5,6-epoxy-retinoyl-beta-D-glucuronide + UDP in the endoplasmic reticulum. MAR06686 (EC 2.4.1.17), encoded by UGT2B10 or UGT2A3 or UGT2B28 or UGT3A1 or UGT2B4 or UGT1A6 or UGT3A2 or UGT2B7 or UGT2A1 or UGT2B15 or UGT2B17 or UGT2B11 or UGT1A5 or UGT1A9 or UGT1A1 or UGT1A8 or UGT1A10 or UGT1A3 or UGT1A7 or UGT1A4. PMID 10702251.
- 13-cis-retinoate + UDP-glucuronate → 13-cis-retinoyl-glucuronide + UDP in the endoplasmic reticulum. MAR08717 (EC 2.4.1.17), encoded by UGT1A1 or UGT1A8 or UGT1A10.
- 13-cis-retinal + H+ + NADPH + O2 → 4-OH-13-cis-retinal + H2O + NADP+ in the cytosol. MAR06677 (EC 1.14.-.-), encoded by CYP26A1. PMID 9647871.
- 13-cis-retinal + H+ + NADPH + O2 → 4-OH-13-cis-retinal + H2O + NADP+ in the endoplasmic reticulum. MAR06678 (EC 1.14.-.-), encoded by CYP26A1. PMID 9647871.
- A2PE-H2 + FAD ⇌ A2PE + FADH2 in the cytosol. MAR06692, no gene assigned.
- A2PE + H2O ⇌ H+ + N-retinylidene-N-retinylethanolamine + phosphatidate-LD-PE pool in the cytosol. MAR06693, no gene assigned.
- N-retinylidene-N-retinylethanolamine ⇌ iso-A2E(13-cis) in the cytosol. MAR06694, no gene assigned. PMID 10852960, 11756445, 11756445.
- N-retinylidene-N-retinylethanolamine ⇌ iso-A2E(11-cis) in the cytosol. MAR06695, no gene assigned. PMID 11756445, 10852960.
- N-retinylidene-N-retinylethanolamine ⇌ iso-A2E(9-cis) in the cytosol. MAR06697, no gene assigned. PMID 10852960, 11756445.
- N-retinylidene-N-retinylethanolamine ⇌ iso-A2E(9,13-di-cis) in the cytosol. MAR06699, no gene assigned. PMID 11756445, 10852960, 11756445.
- beta-carotene + O2 → 2 retinal in the cytosol. beta-carotene:oxygen 15,15'-oxidoreductase (bond-cleaving) (EC 3.1.6.14), encoded by BCO1.
- NAD+ + retinol → H+ + retinal + NADH in the nucleus. MAR20001 (EC 1.1.1.105), encoded by ADH4.
- H2O + NAD+ + retinal → 2 H+ + retinoate + NADH in the nucleus. MAR20011 (EC 1.2.1.36), encoded by ALDH1A3.
- NAD+ + 9-cis-retinol → H+ + NADH + 9-cis-retinal in the nucleus. MAR20003 (EC 1.1.1.315), encoded by ADH4.
- NAD+ + 10-HETE → H+ + NADH + 20-oxo-(5Z,8Z,11Z,14Z)-eicosatetraenoate in the nucleus. MAR20007, encoded by ADH4.
- H2O + NAD+ + 20-oxo-(5Z,8Z,11Z,14Z)-eicosatetraenoate → 2 H+ + NADH + (5Z,8Z,11Z,14Z)-eicosatetraenedioate in the nucleus. MAR20005, encoded by ADH4.
- 10-HETE + NAD+ → H+ + NADH + 20-oxo-(5Z,8Z,11Z,14Z)-eicosatetraenoate in the cytosol. MAR20008, encoded by ADH4 or ADH5.
- H2O + NAD+ + 20-oxo-(5Z,8Z,11Z,14Z)-eicosatetraenoate → 2 H+ + NADH + (5Z,8Z,11Z,14Z)-eicosatetraenedioate in the cytosol. MAR20006, encoded by ADH4 or ADH5.

Genes: RDH11, DHRS9, RDH8, RDH10, RDH12, DHRS3, HSD17B6, RDH5, ADHFE1, SDR16C5, ADH6, ADH1A, ADH7, ADH1B, ADH5, ADH4, ADH1C, CYP26A1, DGAT2, RBP2, RBP1, LRAT, AWAT2, DGAT1, AWAT1, PNPLA4, LIPE, PNPLA3, LIPG, AADAC, DAGLA, RBP4, CES5A, DAGLB, LIPC, CEL, CES3, CES2, PNLIP, PNPLA2, LIPF, PNLIPRP1, CES1, PNLIPRP3, PNLIPRP2, RPE65, RDH16, RLBP1, DHRS4, DHRS4L2, RBP3, RPP14, SCARF2, CYP26B1, ALDH1A2, ALDH1A1, ALDH1A3, CYP1A2, CYP3A43, CYP2D6, CYP3A5, CYP2C18, CYP2E1, CYP2J2, CYP19A1, CYP1B1, CYP2C9, CYP2C8, CYP1A1, CYP4B1, CYP2U1, CYP3A4, CYP3A7, CYP2C19, CYP2S1, CYP4F11, CYP4Z1, CYP4F12, CYP4X1, CYP4F8, CYP2B6, CYP2F1, CYP2A13, CYP2A7, CYP2A6, GSTM1, UGT2B10, UGT2A3, UGT2B28, UGT3A1, UGT2B4, UGT1A6, UGT3A2, UGT2B7, UGT2A1, UGT2B15, UGT2B17, UGT2B11, UGT1A5, UGT1A9, UGT1A1, UGT1A8, UGT1A10, UGT1A3, UGT1A7, UGT1A4, HSD17B14, HSD3B7, DHRS2, HTATIP2, MDH1B, CBR4, CTBP1, RDH13, BDH2, HSD11B1L, SDR9C7, HSD11B2, SDR42E2, SDR42E1, WWOX, AKR1C1, AKR1B10, HSD17B11, AKR1C4, HSD17B8, AKR1B15, RDH14, BCO1

Subsystem: Retinol metabolism